One subsystem of Andres (Talon-Jost/SynCom), a genome-scale metabolic model of an organism or community that the file does not name: 3 reactions and 5 genes.

- ATP + L-Aspartate <=> ADP + 4-Phospho-L-aspartate in the cytosol. ATP:L-aspartate 4-phosphotransferase (EC 2.7.2.4), encoded by gnl_DSMZ_unitig_0_quiver_consensus_5168887_5167688.
- Phosphate + NADP + L-Aspartate4-semialdehyde <=> H+ + NADPH + 4-Phospho-L-aspartate in the cytosol. L-Aspartate-4-semialdehyde:NADP+ oxidoreductase (phosphorylating) (EC 1.2.1.11), encoded by gnl_DSMZ_unitig_0_quiver_consensus_2211777_2212865.
- L-Glutamate + L-Aspartate4-semialdehyde <=> 2-Oxoglutarate + L-2,4-Diaminobutyrate in the cytosol. L-2,4-diaminobutyrate:2-oxoglutarate 4-aminotransferase (EC 2.6.1.76), encoded by gnl_DSMZ_unitig_0_quiver_consensus_3448381_3447098 or gnl_DSMZ_unitig_0_quiver_consensus_3476050_3477273 or gnl_DSMZ_unitig_0_quiver_consensus_4811526_4810294.

Genes: gnl_DSMZ_unitig_0_quiver_consensus_5168887_5167688, gnl_DSMZ_unitig_0_quiver_consensus_2211777_2212865, gnl_DSMZ_unitig_0_quiver_consensus_3448381_3447098, gnl_DSMZ_unitig_0_quiver_consensus_3476050_3477273, gnl_DSMZ_unitig_0_quiver_consensus_4811526_4810294

Subsystem: norspermidine biosynthesis